A KEGG organism pathway
Organism: Pseudoalteromonas sp. Bsw20308 (Prokaryotes > Bacteria > other Gammaproteobacteria > Pseudoalteromonas)
Projected from a reference pathway through KEGG orthologs, so not all of it need apply to this organism.

Reaction sequence 1
Step 1: Acetyl-CoA <=> Acetyl phosphate. Acetyl-CoA + Orthophosphate <=> CoA + Acetyl phosphate (R00230, EC 2.3.1.8). Catalysed by phosphate acetyltransferase: D172_009945.
Step 2: Acetyl phosphate <=> Acetate. ATP + Acetate <=> ADP + Acetyl phosphate (R00315, EC 2.7.2.1). Catalysed by acetate kinase: D172_009940.

Further reactions
L-Glutamate => 2-Oxoglutarate. L-Glutamate + NAD+ + H2O <=> 2-Oxoglutarate + Ammonia + NADH + H+ (R00243, EC 1.4.1.2). Catalysed by glutamate dehydrogenase: D172_008240.
Taurine => 5-L-Glutamyl-taurine. (5-L-Glutamyl)-peptide + Taurine <=> Peptide + 5-L-Glutamyl-taurine (R01687, EC 2.3.2.2). Catalysed by gamma-glutamyltranspeptidase / glutathione hydrolase: D172_008730, D172_012970.
L-Alanine <=> Pyruvate. L-Alanine + NAD+ + H2O <=> Pyruvate + Ammonia + NADH + H+ (R00396, EC 1.4.1.1). Catalysed by alanine dehydrogenase: D172_007900.

This pathway is Taurine and hypotaurine metabolism - Pseudoalteromonas sp. Bsw20308.
KEGG pathway pbw00430
Class: Metabolism > Metabolism of other amino acids

Modules complete in this genome
Phosphate acetyltransferase-acetate kinase pathway, acetyl-CoA => acetate (M00579)
